Lla_GSM (Fxe/biomodels): Others
Organism: an organism or community that the file does not name
15 reactions.

reaction | equation | compartment | EC | gene rule | PMID
maa | acetyl-CoA + maltose <-> CoA + acetyl-maltose | cytoplasm | - | - | -
xylH | 2-oxo-4-hexenediote <-> 2-oxo-3-hexenodiote | cytoplasm | - | - | -
sodA | 2 H(+) + 2 superoxide -> H2O2 + O2 | cytoplasm | - | - | -
ceo | pyruvate + L-ornithine + NADPH -> H2O + NADP(+) + N5-(L-1-carboxyethyl)-L-ornithine | cytoplasm | - | - | -
ceo | pyruvate + L-lysine + NADPH -> N6-(L-1-carboxyethyl)-L-lysine + H2O + NADP(+) | cytoplasm | - | - | -
thgA | acetyl-CoA + beta-D-methylgalactoside -> CoA + 6-O-acetyl-beta-D-methylgalactoside | cytoplasm | - | - | -
thgA | acetyl-CoA + beta-D-phenylgalactoside -> CoA + 6-O-acetyl-beta-D-phenylgalactoside | cytoplasm | - | - | -
thgA | acetyl-CoA + beta-D-thiobutylgalactoside -> CoA + 6-O-acetyl-beta-D-thiobutylgalactoside | cytoplasm | - | - | -
thgA | beta-D-thiomethylgalactoside + acetyl-CoA -> CoA + 6-O-acetyl-beta-D-thiomethylgalactoside | cytoplasm | - | - | -
bglH | H2O + cellobiose -> 2 beta-D-glucose | cytoplasm | - | - | -
bglH | p-Nitrophenyl-beta-D-glucopyranoside + H2O -> p-nitrophenol + beta-D-glucose | cytoplasm | - | - | -
pcaC | 4-carboxymuconolactone -> CO2 + 5-oxo-4,5-dihydrofuran-2-acetate | cytoplasm | - | - | -
yseE | O2 + 2 2-nitropropane -> 2 acetone + 2 nitrite | cytoplasm | - | - | -
yseE | O2 + 2 2-nitro-1-butanol -> 2 nitrite + 2 1-hydroxy-butane-2-one | cytoplasm | - | - | -
yseE | 3-nitro-2-butanol + O2 -> 2 nitrite + 2 3-hydroxy-butane-2-one | cytoplasm | - | - | -